Pathway: Microbial metabolism in diverse environments - Bartonella krasnovii OE 1-1
KEGG pathway barn01120
Organism: Bartonella krasnovii OE 1-1 (Prokaryotes > Bacteria > Alphaproteobacteria > Bartonella)
Genes are placed on KEGG's reference pathway by orthology. The organism may not use every step.
Class: Pathway map

## Pentose phosphate pathway, non-oxidative phase, fructose-6P => ribose-5P (module M00007, complete in this genome)
1. D-Fructose 6-phosphate + D-Glyceraldehyde 3-phosphate <=> D-Erythrose 4-phosphate + D-Xylulose 5-phosphate (R01067, EC 2.2.1.1). Catalysed by transketolase: tkt (D1092_07760).
2. D-Erythrose 4-phosphate + D-Fructose 6-phosphate <=> Sedoheptulose 7-phosphate + D-Glyceraldehyde 3-phosphate. Sedoheptulose 7-phosphate + D-Glyceraldehyde 3-phosphate <=> D-Erythrose 4-phosphate + D-Fructose 6-phosphate (R08575, EC 2.2.1.2). Catalysed by transaldolase: fsa (D1092_07920).
3. Sedoheptulose 7-phosphate + D-Glyceraldehyde 3-phosphate <=> D-Ribose 5-phosphate + D-Xylulose 5-phosphate (R01641, EC 2.2.1.1). Catalysed by transketolase: tkt.
4. D-Xylulose 5-phosphate <=> D-Ribulose 5-phosphate. D-Ribulose 5-phosphate <=> D-Xylulose 5-phosphate (R01529, EC 5.1.3.1). Catalysed by ribulose-phosphate 3-epimerase: D1092_03445.
5. D-Ribulose 5-phosphate <=> D-Ribose 5-phosphate. D-Ribose 5-phosphate <=> D-Ribulose 5-phosphate (R01056, EC 5.3.1.6). Catalysed by ribose 5-phosphate isomerase A: rpiA (D1092_03005).

## Entner-Doudoroff pathway, glucose-6P => glyceraldehyde-3P + pyruvate (module M00008, complete in this genome)
1. beta-D-Glucose 6-phosphate <=> D-Glucono-1,5-lactone 6-phosphate. beta-D-Glucose 6-phosphate + NADP+ <=> D-Glucono-1,5-lactone 6-phosphate + NADPH + H+ (R02736, EC 1.1.1.363, 1.1.1.49). Catalysed by glucose-6-phosphate 1-dehydrogenase: zwf (D1092_01060).
2. D-Glucono-1,5-lactone 6-phosphate <=> 6-Phospho-D-gluconate. D-Glucono-1,5-lactone 6-phosphate + H2O <=> 6-Phospho-D-gluconate (R02035, EC 3.1.1.31). Catalysed by 6-phosphogluconolactonase: pgl (D1092_01065).
3. 6-Phospho-D-gluconate <=> 2-Dehydro-3-deoxy-6-phospho-D-gluconate. 6-Phospho-D-gluconate <=> 2-Dehydro-3-deoxy-6-phospho-D-gluconate + H2O (R02036, EC 4.2.1.12). Catalysed by phosphogluconate dehydratase: D1092_01070.
4. 2-Dehydro-3-deoxy-6-phospho-D-gluconate <=> D-Glyceraldehyde 3-phosphate + Pyruvate (R05605, EC 4.1.2.14). Catalysed by 2-dehydro-3-deoxyphosphogluconate aldolase / (4S)-4-hydroxy-2-oxoglutarate aldolase: eda (D1092_06215).

## CAM (Crassulacean acid metabolism), light (module M00169, complete in this genome)
1. (S)-Malate <=> Pyruvate + CO2. (S)-Malate + NADP+ <=> Pyruvate + CO2 + NADPH + H+ (R00216, EC 1.1.1.40). Catalysed by malate dehydrogenase (oxaloacetate-decarboxylating)(NADP+): D1092_04895, D1092_09155.
2. Pyruvate <=> Phosphoenolpyruvate. ATP + Pyruvate + Orthophosphate <=> AMP + Phosphoenolpyruvate + Diphosphate (R00206, EC 2.7.9.1). Catalysed by pyruvate, orthophosphate dikinase: D1092_01445.

## Reductive pentose phosphate cycle (Calvin cycle) (module M00165, partly present)
1. CO2 + D-Ribulose 1,5-bisphosphate <=> 3-Phospho-D-glycerate. Reaction R00024. No gene is listed for this step.
2. 3-Phospho-D-glycerate <=> 3-Phospho-D-glyceroyl phosphate. ATP + 3-Phospho-D-glycerate <=> ADP + 3-Phospho-D-glyceroyl phosphate (R01512, EC 2.7.2.3). Catalysed by phosphoglycerate kinase: D1092_07750.
3. 3-Phospho-D-glyceroyl phosphate <=> D-Glyceraldehyde 3-phosphate. D-Glyceraldehyde 3-phosphate + Orthophosphate + NAD+ <=> 3-Phospho-D-glyceroyl phosphate + NADH + H+ (R01061, EC 1.2.1.12). Catalysed by glyceraldehyde 3-phosphate dehydrogenase (phosphorylating): gap (D1092_07755).
4. D-Glyceraldehyde 3-phosphate <=> Glycerone phosphate (R01015, EC 5.3.1.1). Catalysed by triosephosphate isomerase (TIM): D1092_02290.
5. D-Glyceraldehyde 3-phosphate + Glycerone phosphate <=> D-Fructose 1,6-bisphosphate. D-Fructose 1,6-bisphosphate <=> Glycerone phosphate + D-Glyceraldehyde 3-phosphate (R01068, EC 4.1.2.13). Catalysed by fructose-bisphosphate aldolase, class I: D1092_07745.
6. D-Fructose 1,6-bisphosphate <=> D-Fructose 6-phosphate. D-Fructose 1,6-bisphosphate + H2O <=> D-Fructose 6-phosphate + Orthophosphate (R00762, EC 3.1.3.11). Catalysed by fructose-1,6-bisphosphatase II / sedoheptulose-1,7-bisphosphatase: glpX (D1092_03300).
7. D-Fructose 6-phosphate + D-Glyceraldehyde 3-phosphate <=> D-Erythrose 4-phosphate + D-Xylulose 5-phosphate. Reaction R01067 (tkt), as in step 1 of module M00007.
8. D-Erythrose 4-phosphate + Glycerone phosphate <=> Sedoheptulose 1,7-bisphosphate. Sedoheptulose 1,7-bisphosphate <=> Glycerone phosphate + D-Erythrose 4-phosphate (R01829, EC 4.1.2.13). Catalysed by fructose-bisphosphate aldolase, class I: D1092_07745.
9. From the product of step 7: D-Erythrose 4-phosphate + D-Fructose 6-phosphate <=> Sedoheptulose 7-phosphate + D-Glyceraldehyde 3-phosphate. Reaction R08575 (fsa), as in step 2 of module M00007.
10. From the product of step 8: Sedoheptulose 1,7-bisphosphate <=> Sedoheptulose 7-phosphate. Sedoheptulose 1,7-bisphosphate + H2O <=> Sedoheptulose 7-phosphate + Orthophosphate (R01845, EC 3.1.3.11, 3.1.3.37). Catalysed by fructose-1,6-bisphosphatase II / sedoheptulose-1,7-bisphosphatase: glpX.
11. Sedoheptulose 7-phosphate + D-Glyceraldehyde 3-phosphate <=> D-Ribose 5-phosphate + D-Xylulose 5-phosphate. Reaction R01641 (tkt), as in step 3 of module M00007.
12. D-Ribose 5-phosphate <=> D-Ribulose 5-phosphate. Reaction R01056 (rpiA), as in step 5 of module M00007.
13. From the product of step 11: D-Xylulose 5-phosphate <=> D-Ribulose 5-phosphate. Reaction R01529 (D1092_03445), as in step 4 of module M00007.
14. D-Ribulose 5-phosphate <=> D-Ribulose 1,5-bisphosphate. Reaction R01523. No gene is listed for this step.

## Pentose phosphate pathway (Pentose phosphate cycle) (module M00004, partly present)
1. beta-D-Glucose 6-phosphate <=> D-Glucono-1,5-lactone 6-phosphate. Reaction R02736 (zwf), as in step 1 of module M00008. Alternatively: beta-D-Glucose 6-phosphate + NAD+ <=> D-Glucono-1,5-lactone 6-phosphate + NADH + H+ (R10907, EC 1.1.1.363). Catalysed by glucose-6-phosphate 1-dehydrogenase: zwf.
2. D-Glucono-1,5-lactone 6-phosphate <=> 6-Phospho-D-gluconate. Reaction R02035 (pgl), as in step 2 of module M00008.
3. 6-Phospho-D-gluconate <=> D-Ribulose 5-phosphate. Reaction R01528 or R10221. No gene is listed for this step.
4. D-Ribulose 5-phosphate <=> D-Xylulose 5-phosphate. Reaction R01529 (D1092_03445), as in step 4 of module M00007.
5. From the product of step 3: D-Ribulose 5-phosphate <=> D-Ribose 5-phosphate. Reaction R01056 (rpiA), as in step 5 of module M00007.
6. D-Ribose 5-phosphate + D-Xylulose 5-phosphate <=> Sedoheptulose 7-phosphate + D-Glyceraldehyde 3-phosphate. Reaction R01641 (tkt), as in step 3 of module M00007.
7. Sedoheptulose 7-phosphate + D-Glyceraldehyde 3-phosphate <=> D-Erythrose 4-phosphate + D-Fructose 6-phosphate. Reaction R08575 (fsa), as in step 2 of module M00007.
8. D-Erythrose 4-phosphate + D-Xylulose 5-phosphate <=> D-Fructose 6-phosphate + D-Glyceraldehyde 3-phosphate. Reaction R01067 (tkt), as in step 1 of module M00007.
9. D-Fructose 6-phosphate <=> alpha-D-Glucose 6-phosphate. alpha-D-Glucose 6-phosphate <=> D-Fructose 6-phosphate (R13199, EC 5.3.1.9). Catalysed by glucose-6-phosphate isomerase: D1092_00100.
10. alpha-D-Glucose 6-phosphate <=> beta-D-Glucose 6-phosphate (R02739, EC 5.3.1.9). Catalysed by glucose-6-phosphate isomerase: D1092_00100.

## Reductive citrate cycle (Arnon-Buchanan cycle) (module M00173, partly present)
1. Acetyl-CoA <=> Pyruvate. Reaction R01196 or R10866. No gene is listed for this step.
2. Pyruvate <=> Phosphoenolpyruvate. Reaction R00206 (D1092_01445), as in step 2 of module M00169.
3. Phosphoenolpyruvate <=> Oxaloacetate. Reaction R00345. No gene is listed for this step.
4. Oxaloacetate <=> (S)-Malate. (S)-Malate + NAD+ <=> Oxaloacetate + NADH + H+ (R00342, EC 1.1.1.37). Catalysed by malate dehydrogenase: mdh (D1092_08620).
5. (S)-Malate <=> Fumarate. (S)-Malate <=> Fumarate + H2O (R01082, EC 4.2.1.2). Catalysed by fumarate hydratase, class II: fumC (D1092_07325).
6. Fumarate <=> Succinate. Quinone + Succinate <=> Hydroquinone + Fumarate (R02164, EC 1.3.5.1). Catalysed by succinate dehydrogenase flavoprotein subunit: D1092_08205; succinate dehydrogenase iron-sulfur subunit: D1092_08200; succinate dehydrogenase cytochrome b subunit: sdhC (D1092_08215); succinate dehydrogenase membrane anchor subunit: sdhD (D1092_08210).
7. Succinate <=> Succinyl-CoA. ATP + Succinate + CoA <=> ADP + Orthophosphate + Succinyl-CoA (R00405, EC 6.2.1.5). Catalysed by succinyl-CoA synthetase alpha subunit: sucD (D1092_08610); succinyl-CoA synthetase beta subunit: sucC (D1092_08615).
8. Succinyl-CoA <=> 2-Oxoglutarate. Reaction R01197. No gene is listed for this step.
9. 2-Oxoglutarate <=> Isocitrate. Isocitrate + NADP+ <=> 2-Oxoglutarate + CO2 + NADPH + H+ (R00267, EC 1.1.1.42). Catalysed by isocitrate dehydrogenase: D1092_03285.
10. Isocitrate <=> cis-Aconitate. Isocitrate <=> cis-Aconitate + H2O (R01900, EC 4.2.1.3). Catalysed by aconitate hydratase: acnA (D1092_09225).
11. cis-Aconitate <=> Citrate. Citrate <=> cis-Aconitate + H2O (R01325, EC 4.2.1.3). Catalysed by aconitate hydratase: acnA.
12. Citrate <=> (3S)-Citryl-CoA. Reaction R01322. No gene is listed for this step.
13. (3S)-Citryl-CoA <=> Oxaloacetate + Acetyl-CoA. Reaction R00354. No gene is listed for this step.

## Further reactions
Acetyl-CoA <=> Malonyl-CoA. ATP + Acetyl-CoA + HCO3- <=> ADP + Orthophosphate + Malonyl-CoA (R00742, EC 6.4.1.2). Catalysed by acetyl-CoA carboxylase, biotin carboxylase subunit: accC (D1092_04460); acetyl-CoA carboxylase carboxyl transferase subunit alpha: D1092_08520; acetyl-CoA carboxylase carboxyl transferase subunit beta: D1092_08850; acetyl-CoA carboxylase biotin carboxyl carrier protein: D1092_04455.
Oxaloacetate + Acetyl-CoA <=> Citrate. Citrate + CoA <=> Acetyl-CoA + H2O + Oxaloacetate (R00351, EC 2.3.3.1). Catalysed by citrate synthase: gltA (D1092_02990).
Isocitrate <=> Oxalosuccinate. Isocitrate + NADP+ <=> Oxalosuccinate + NADPH + H+ (R01899, EC 1.1.1.42). Catalysed by isocitrate dehydrogenase: D1092_03285.
Oxalosuccinate <=> 2-Oxoglutarate. Oxalosuccinate <=> 2-Oxoglutarate + CO2 (R00268, EC 1.1.1.42). Catalysed by isocitrate dehydrogenase: D1092_03285.
Glycine <=> L-Serine. 5,10-Methylenetetrahydrofolate + Glycine + H2O <=> Tetrahydrofolate + L-Serine (R00945, EC 2.1.2.1). Catalysed by glycine hydroxymethyltransferase: D1092_04860.
2-Phospho-D-glycerate <=> Phosphoenolpyruvate. 2-Phospho-D-glycerate <=> Phosphoenolpyruvate + H2O (R00658, EC 4.2.1.11). Catalysed by enolase 1/2/3: D1092_02310.
Acetate <=> Acetyl-CoA. ATP + Acetate + CoA <=> AMP + Diphosphate + Acetyl-CoA (R00235, EC 6.2.1.1). Catalysed by acetyl-CoA synthetase: acs (D1092_07945).
Formate + Tetrahydrofolate <=> 10-Formyltetrahydrofolate. Tetrahydrofolate + Formate + ATP <=> ADP + Orthophosphate + 10-Formyltetrahydrofolate (R00943, EC 6.3.4.3). Catalysed by formate--tetrahydrofolate ligase: D1092_00080.
10-Formyltetrahydrofolate <=> 5,10-Methenyltetrahydrofolate. 5,10-Methenyltetrahydrofolate + H2O <=> 10-Formyltetrahydrofolate + H+ (R01655, EC 3.5.4.9). Catalysed by methylenetetrahydrofolate dehydrogenase (NADP+) / methenyltetrahydrofolate cyclohydrolase: folD (D1092_01075).
5,10-Methenyltetrahydrofolate <=> 5,10-Methylenetetrahydrofolate. 5,10-Methylenetetrahydrofolate + NADP+ <=> 5,10-Methenyltetrahydrofolate + NADPH (R01220, EC 1.5.1.5). Catalysed by methylenetetrahydrofolate dehydrogenase (NADP+) / methenyltetrahydrofolate cyclohydrolase: folD.
(2R)-3-Sulfolactate <=> 3-Sulfopyruvate. (2R)-3-Sulfolactate + NAD+ <=> 3-Sulfopyruvate + NADH + H+ (R07136, EC 1.1.1.37). Catalysed by malate dehydrogenase: mdh.
L-Aspartate <=> 4-Phospho-L-aspartate. ATP + L-Aspartate <=> ADP + 4-Phospho-L-aspartate (R00480, EC 2.7.2.4). Catalysed by aspartate kinase: D1092_01125.
4-Phospho-L-aspartate <=> L-Aspartate 4-semialdehyde. L-Aspartate 4-semialdehyde + Orthophosphate + NADP+ <=> 4-Phospho-L-aspartate + NADPH + H+ (R02291, EC 1.2.1.11). Catalysed by aspartate-semialdehyde dehydrogenase: D1092_06265.
(Z)-But-2-ene-1,2,3-tricarboxylate <=> (2S,3R)-3-Hydroxybutane-1,2,3-tricarboxylate. (2S,3R)-3-Hydroxybutane-1,2,3-tricarboxylate <=> (Z)-But-2-ene-1,2,3-tricarboxylate + H2O (R04425, EC 4.2.1.99). Catalysed by aconitate hydratase A / 2-methylisocitrate dehydratase: acnA.
Acetaldehyde <=> Acetate. Acetaldehyde + NAD+ + H2O <=> Acetate + NADH + H+ (R00710, EC 1.2.1.3). Catalysed by aldehyde dehydrogenase (NAD+): D1092_00915.
Pyruvate <=> Phosphoenolpyruvate. ATP + Pyruvate <=> ADP + Phosphoenolpyruvate (R00200, EC 2.7.1.40). Catalysed by pyruvate kinase: pyk (D1092_07775).
Pyruvate <=> Acetyl-CoA. Pyruvate + CoA + NAD+ <=> Acetyl-CoA + CO2 + NADH + H+ (R00209, EC 1.2.1.104). Catalysed by pyruvate dehydrogenase E1 component subunit alpha: pdhA (D1092_02335); pyruvate dehydrogenase E1 component subunit beta: D1092_02340; dihydrolipoyl dehydrogenase: lpdA (D1092_02350), D1092_08595; pyruvate dehydrogenase E2 component (dihydrolipoyllysine-residue acetyltransferase): D1092_02345.
L-Glutamate <=> 2-Oxoglutarate. L-Glutamate + NAD+ + H2O <=> 2-Oxoglutarate + Ammonia + NADH + H+ (R00243, EC 1.4.1.2). Catalysed by glutamate dehydrogenase: D1092_08370.
2-Oxoglutarate <=> Succinyl-CoA. 2-Oxoglutarate + CoA + NAD+ <=> Succinyl-CoA + CO2 + NADH + H+ (R08549, EC 1.2.1.105). Catalysed by 2-oxoglutarate dehydrogenase E1 component: D1092_08605; dihydrolipoyl dehydrogenase: lpdA, D1092_08595; 2-oxoglutarate dehydrogenase E2 component (dihydrolipoamide succinyltransferase): odhB (D1092_08600).
L-Glutamate <=> L-Glutamyl-tRNA(Glu). tRNA(Glu) + L-Glutamate + ATP <=> L-Glutamyl-tRNA(Glu) + Diphosphate + AMP (R05578, EC 6.1.1.17). Catalysed by glutamyl-tRNA synthetase: D1092_02995, D1092_03030.
3-Phospho-D-glycerate <=> 3-Phosphonooxypyruvate. 3-Phospho-D-glycerate + NAD+ <=> 3-Phosphonooxypyruvate + NADH + H+ (R01513, EC 1.1.1.95). Catalysed by D-3-phosphoglycerate dehydrogenase / 2-oxoglutarate reductase: D1092_05470.
D-Ribose 5-phosphate <=> 5-Phospho-alpha-D-ribose 1-diphosphate. ATP + D-Ribose 5-phosphate <=> AMP + 5-Phospho-alpha-D-ribose 1-diphosphate (R01049, EC 2.7.6.1). Catalysed by ribose-phosphate pyrophosphokinase: D1092_01765.
L-Serine <=> 5,10-Methylenetetrahydromethanopterin. L-Serine + 5,6,7,8-Tetrahydromethanopterin <=> 5,10-Methylenetetrahydromethanopterin + Glycine + H2O (R09099, EC 2.1.2.1). Catalysed by glycine hydroxymethyltransferase: D1092_04860.
2-Phospho-D-glycerate <=> 3-Phospho-D-glycerate (R01518, EC 5.4.2.11). Catalysed by 2,3-bisphosphoglycerate-dependent phosphoglycerate mutase: D1092_06575.
alpha-D-Glucose 6-phosphate <=> beta-D-Fructose 6-phosphate (R02740, EC 5.3.1.9). Catalysed by glucose-6-phosphate isomerase: D1092_00100.
L-Aspartate 4-semialdehyde <=> (2S,4S)-4-Hydroxy-2,3,4,5-tetrahydrodipicolinate. L-Aspartate 4-semialdehyde + Pyruvate <=> (2S,4S)-4-Hydroxy-2,3,4,5-tetrahydrodipicolinate + H2O (R10147, EC 4.3.3.7). Catalysed by 4-hydroxy-tetrahydrodipicolinate synthase: D1092_01955.
Ammonia <=> L-Glutamine. ATP + L-Glutamate + Ammonia <=> ADP + Orthophosphate + L-Glutamine (R00253, EC 6.3.1.2). Catalysed by glutamine synthetase: D1092_01050, glnA (D1092_03230).
D-Glucose 1-phosphate <=> UDP-glucose. UTP + D-Glucose 1-phosphate <=> Diphosphate + UDP-glucose (R00289, EC 2.7.7.9). Catalysed by UTP--glucose-1-phosphate uridylyltransferase: D1092_00340.
Ethanol <=> Acetaldehyde. Ethanol + NAD+ <=> Acetaldehyde + NADH + H+ (R00754, EC 1.1.1.1). Catalysed by alcohol dehydrogenase: D1092_04915.
D-Fructose 1-phosphate <=> Glycerone phosphate. D-Fructose 1-phosphate <=> Glycerone phosphate + D-Glyceraldehyde (R02568, EC 4.1.2.13). Catalysed by fructose-bisphosphate aldolase, class I: D1092_07745.
D-Glucose 1-phosphate <=> alpha-D-Glucose 6-phosphate (R00959, EC 5.4.2.2). Catalysed by phosphoglucomutase: D1092_06120.
Pyridoxamine <=> Pyridoxal. Pyridoxamine + H2O + Oxygen <=> Pyridoxal + Ammonia + Hydrogen peroxide (R01710, EC 1.4.3.5). Catalysed by pyridoxamine 5'-phosphate oxidase: pdxH (D1092_01300).
Pyridoxine <=> Pyridoxal. Pyridoxine + Oxygen <=> Pyridoxal + Hydrogen peroxide (R01711, EC 1.4.3.5). Catalysed by pyridoxamine 5'-phosphate oxidase: pdxH.
L-Homoserine <=> O-Phospho-L-homoserine. ATP + L-Homoserine <=> ADP + O-Phospho-L-homoserine (R01771, EC 2.7.1.39). Catalysed by homoserine kinase type II: D1092_01365.
O-Phospho-L-homoserine <=> L-Threonine. O-Phospho-L-homoserine + H2O <=> L-Threonine + Orthophosphate (R01466, EC 4.2.3.1). Catalysed by threonine synthase: D1092_01395.
L-Homoserine <=> L-Aspartate 4-semialdehyde. L-Homoserine + NAD+ <=> L-Aspartate 4-semialdehyde + NADH + H+ (R01773, EC 1.1.1.3). Catalysed by homoserine dehydrogenase: D1092_03295.
L-Homoserine <=> L-Aspartate 4-semialdehyde. L-Homoserine + NADP+ <=> L-Aspartate 4-semialdehyde + NADPH + H+ (R01775, EC 1.1.1.3). Catalysed by homoserine dehydrogenase: D1092_03295.
N-Succinyl-LL-2,6-diaminoheptanedioate <=> LL-2,6-Diaminoheptanedioate. N-Succinyl-LL-2,6-diaminoheptanedioate + H2O <=> Succinate + LL-2,6-Diaminoheptanedioate (R02734, EC 3.5.1.18). Catalysed by succinyl-diaminopimelate desuccinylase: dapE (D1092_08920).
LL-2,6-Diaminoheptanedioate <=> meso-2,6-Diaminoheptanedioate (R02735, EC 5.1.1.7). Catalysed by diaminopimelate epimerase: D1092_08635.
meso-2,6-Diaminoheptanedioate <=> L-Lysine. meso-2,6-Diaminoheptanedioate <=> L-Lysine + CO2 (R00451, EC 4.1.1.20). Catalysed by diaminopimelate decarboxylase: D1092_00990, rimL (D1092_01045), lysA (D1092_08425).
2-Carboxy-2,5-dihydro-5-oxofuran-2-acetate <=> 2-Oxo-2,3-dihydrofuran-5-acetate. 2-Carboxy-2,5-dihydro-5-oxofuran-2-acetate <=> 2-Oxo-2,3-dihydrofuran-5-acetate + CO2 (R03470, EC 4.1.1.44). Catalysed by 4-carboxymuconolactone decarboxylase: D1092_02775, D1092_02780.
O-Phospho-L-serine <=> 3-Phosphonooxypyruvate. O-Phospho-L-serine + 2-Oxoglutarate <=> 3-Phosphonooxypyruvate + L-Glutamate (R04173, EC 2.6.1.52). Catalysed by phosphoserine aminotransferase: D1092_00890.
2,3,4,5-Tetrahydrodipicolinate <=> (2S,4S)-4-Hydroxy-2,3,4,5-tetrahydrodipicolinate. 2,3,4,5-Tetrahydrodipicolinate + NAD+ + H2O <=> (2S,4S)-4-Hydroxy-2,3,4,5-tetrahydrodipicolinate + NADH + H+ (R04198, EC 1.17.1.8). Catalysed by 4-hydroxy-tetrahydrodipicolinate reductase: D1092_06570.
2,3,4,5-Tetrahydrodipicolinate <=> (2S,4S)-4-Hydroxy-2,3,4,5-tetrahydrodipicolinate. 2,3,4,5-Tetrahydrodipicolinate + NADP+ + H2O <=> (2S,4S)-4-Hydroxy-2,3,4,5-tetrahydrodipicolinate + NADPH + H+ (R04199, EC 1.17.1.8). Catalysed by 4-hydroxy-tetrahydrodipicolinate reductase: D1092_06570.
2,3,4,5-Tetrahydrodipicolinate <=> N-Succinyl-2-L-amino-6-oxoheptanedioate. Succinyl-CoA + 2,3,4,5-Tetrahydrodipicolinate + H2O <=> CoA + N-Succinyl-2-L-amino-6-oxoheptanedioate (R04365, EC 2.3.1.117). Catalysed by 2,3,4,5-tetrahydropyridine-2,6-dicarboxylate N-succinyltransferase: dapD (D1092_09015).
N-Succinyl-LL-2,6-diaminoheptanedioate <=> N-Succinyl-2-L-amino-6-oxoheptanedioate. N-Succinyl-LL-2,6-diaminoheptanedioate + 2-Oxoglutarate <=> N-Succinyl-2-L-amino-6-oxoheptanedioate + L-Glutamate (R04475, EC 2.6.1.17). Catalysed by acetylornithine/N-succinyldiaminopimelate aminotransferase: D1092_09185.
Chloroacetaldehyde <=> Chloroacetic acid. Chloroacetaldehyde + NAD+ + H2O <=> Chloroacetic acid + NADH + H+ (R05286, EC 1.2.1.3). Catalysed by aldehyde dehydrogenase (NAD+): D1092_00915.
trans-3-Chloro-2-propene-1-ol <=> trans-3-Chloroallyl aldehyde. trans-3-Chloro-2-propene-1-ol + NAD+ <=> trans-3-Chloroallyl aldehyde + NADH + H+ (R05233, EC 1.1.1.1). Catalysed by alcohol dehydrogenase: D1092_04915.
trans-3-Chloroallyl aldehyde <=> trans-3-Chloroacrylic acid. trans-3-Chloroallyl aldehyde + H2O <=> trans-3-Chloroacrylic acid + 2 H+ (R05237, EC 1.2.1.3). Catalysed by aldehyde dehydrogenase (NAD+): D1092_00915.
cis-3-Chloro-2-propene-1-ol <=> cis-3-Chloroallyl aldehyde. cis-3-Chloro-2-propene-1-ol + NAD+ <=> cis-3-Chloroallyl aldehyde + NADH + H+ (R05234, EC 1.1.1.1). Catalysed by alcohol dehydrogenase: D1092_04915.
cis-3-Chloroallyl aldehyde <=> cis-3-Chloroacrylic acid. cis-3-Chloroallyl aldehyde + H2O <=> cis-3-Chloroacrylic acid + 2 H+ (R05238, EC 1.2.1.3). Catalysed by aldehyde dehydrogenase (NAD+): D1092_00915.
1-Hydroxymethylnaphthalene <=> 1-Naphthaldehyde. 1-Hydroxymethylnaphthalene + NAD+ <=> 1-Naphthaldehyde + NADH + H+ (R06917, EC 1.1.1.1). Catalysed by alcohol dehydrogenase: D1092_04915.
(2-Naphthyl)methanol <=> 2-Naphthaldehyde. (2-Naphthyl)methanol + NAD+ <=> 2-Naphthaldehyde + NADH + H+ (R06927, EC 1.1.1.1). Catalysed by alcohol dehydrogenase: D1092_04915.

## Modules complete in this genome
Pentose phosphate pathway, non-oxidative phase, fructose-6P => ribose-5P (M00007)
Entner-Doudoroff pathway, glucose-6P => glyceraldehyde-3P + pyruvate (M00008)
CAM (Crassulacean acid metabolism), light (M00169)
